Pathway: Thiamine metabolism - Ehrlichia ruminantium Welgevonden (South Africa)
KEGG pathway eru00730
Organism: Ehrlichia ruminantium Welgevonden (South Africa) (Prokaryotes > Bacteria > Alphaproteobacteria > Ehrlichia)
The steps and any description are KEGG's general ones. This genome's genes are matched to them by orthology.
Class: Metabolism > Metabolism of cofactors and vitamins

Thiamine biosynthesis, prokaryotes, AIR (+ DXP/glycine) => TMP/TPP (module M00895, partly present)
(1) Sulfur-carrier protein => Adenylyl-[sulfur-carrier protein]. Sulfur-carrier protein + ATP <=> Adenylyl-[sulfur-carrier protein] + Diphosphate (R07459, EC 2.7.7.73). Catalysed by sulfur carrier protein ThiS adenylyltransferase: probable_thiF (Erum8480).
(2) Adenylyl-[sulfur-carrier protein] => Thiocarboxy-[sulfur-carrier protein]. Reaction R07461. No gene is listed for this step.
(3) New starting compound: Glycine => Iminoglycine. Glycine + Oxygen <=> Iminoglycine + Hydrogen peroxide (R07463, EC 1.4.3.19). Catalysed by glycine oxidase: probable_thiO (Erum5680).
(4) 1-Deoxy-D-xylulose 5-phosphate + Iminoglycine + Thiocarboxy-[sulfur-carrier protein] => 2-[(2R,5Z)-2-Carboxy-4-methylthiazol-5(2H)-ylidene]ethyl phosphate. 1-Deoxy-D-xylulose 5-phosphate + Iminoglycine + Thiocarboxy-[sulfur-carrier protein] <=> 2-[(2R,5Z)-2-Carboxy-4-methylthiazol-5(2H)-ylidene]ethyl phosphate + Sulfur-carrier protein + 2 H2O (R10247, EC 2.8.1.10). Catalysed by thiazole synthase: thiG (Erum7630).
(5) 2-[(2R,5Z)-2-Carboxy-4-methylthiazol-5(2H)-ylidene]ethyl phosphate => 2-(2-Carboxy-4-methylthiazol-5-yl)ethyl phosphate. Reaction R09977. No gene is listed for this step.
(6) New starting compound: Aminoimidazole ribotide => 4-Amino-2-methyl-5-(phosphooxymethyl)pyrimidine. Aminoimidazole ribotide + S-Adenosyl-L-methionine <=> 4-Amino-2-methyl-5-(phosphooxymethyl)pyrimidine + 5'-Deoxyadenosine + L-Methionine + Formate + CO (R03472, EC 4.1.99.17). Catalysed by phosphomethylpyrimidine synthase: thiC (Erum2970).
(7) 4-Amino-2-methyl-5-(phosphooxymethyl)pyrimidine => 4-Amino-5-hydroxymethyl-2-methylpyrimidine diphosphate. ATP + 4-Amino-2-methyl-5-(phosphooxymethyl)pyrimidine <=> ADP + 4-Amino-5-hydroxymethyl-2-methylpyrimidine diphosphate (R04509, EC 2.7.4.7). Catalysed by hydroxymethylpyrimidine/phosphomethylpyrimidine kinase: probable_thiD (Erum1910).
(8) 4-Amino-5-hydroxymethyl-2-methylpyrimidine diphosphate + 2-(2-Carboxy-4-methylthiazol-5-yl)ethyl phosphate => Thiamin monophosphate. 4-Amino-5-hydroxymethyl-2-methylpyrimidine diphosphate + 2-(2-Carboxy-4-methylthiazol-5-yl)ethyl phosphate <=> Thiamin monophosphate + Diphosphate + CO2 (R10712, EC 2.5.1.3). Catalysed by thiamine-phosphate pyrophosphorylase: probable_thiE (Erum2060).
(9) Thiamin monophosphate => Thiamin diphosphate. ATP + Thiamin monophosphate <=> ADP + Thiamin diphosphate (R00617, EC 2.7.4.16). Catalysed by thiamine-monophosphate kinase: probable_thiL (Erum4980).

Thiamine salvage pathway, HMP/HET => TMP (module M00899, partly present)
(1) 5-(2-Hydroxyethyl)-4-methylthiazole => 4-Methyl-5-(2-phosphooxyethyl)thiazole. Reaction R04448. No gene is listed for this step.
(2) New starting compound: 4-Amino-5-hydroxymethyl-2-methylpyrimidine => 4-Amino-2-methyl-5-(phosphooxymethyl)pyrimidine. ATP + 4-Amino-5-hydroxymethyl-2-methylpyrimidine <=> ADP + 4-Amino-2-methyl-5-(phosphooxymethyl)pyrimidine (R03471, EC 2.7.1.49). Catalysed by hydroxymethylpyrimidine/phosphomethylpyrimidine kinase: probable_thiD.
(3) 4-Amino-2-methyl-5-(phosphooxymethyl)pyrimidine => 4-Amino-5-hydroxymethyl-2-methylpyrimidine diphosphate. Reaction R04509 (probable_thiD), as in step 7 of module M00895.
(4) 4-Amino-5-hydroxymethyl-2-methylpyrimidine diphosphate + 4-Methyl-5-(2-phosphooxyethyl)thiazole => Thiamin monophosphate. 4-Amino-5-hydroxymethyl-2-methylpyrimidine diphosphate + 4-Methyl-5-(2-phosphooxyethyl)thiazole <=> Diphosphate + Thiamin monophosphate (R03223, EC 2.5.1.3). Catalysed by thiamine-phosphate pyrophosphorylase: probable_thiE.

Further reactions
- Thiamin diphosphate => Thiamin triphosphate. Thiamin diphosphate + ADP <=> Thiamin triphosphate + AMP (R11319, EC 2.7.4.3). Catalysed by adenylate kinase: adk (Erum5880).
- [Enzyme]-cysteine + L-Cysteine => [Enzyme]-S-sulfanylcysteine. [Enzyme]-cysteine + L-Cysteine <=> [Enzyme]-S-sulfanylcysteine + L-Alanine (R07460, EC 2.8.1.7). Catalysed by cysteine desulfurase: iscS (Erum4150), Erum4140.
